# Metabolic pathways - Proteus vulgaris (part 6 of 8)
KEGG pathway pvg01100
Organism: Proteus vulgaris (Prokaryotes > Bacteria > Enterobacteria > Proteus)
Projected from a reference pathway through KEGG orthologs, so not all of it need apply to this organism.

Further reactions:
- Octanoic acid <=> [Lipoyl-carrier protein E2]-N6-octanoyl-L-lysine. ATP + Octanoic acid + Lipoyl-carrier protein E2 <=> [Lipoyl-carrier protein E2]-N6-octanoyl-L-lysine + AMP + Diphosphate (R12429, EC 6.3.1.20). Catalysed by lipoate---protein ligase: lplA (CRN77_13890).
- Retinol <=> Retinal. Retinol + NAD+ <=> Retinal + NADH + H+ (R02124, EC 1.1.1.1). Catalysed by S-(hydroxymethyl)glutathione dehydrogenase / alcohol dehydrogenase: CRN77_17265.
- CoA <=> Acyl-carrier protein. CoA + Apo-[acyl-carrier protein] <=> Adenosine 3',5'-bisphosphate + Acyl-carrier protein (R01625, EC 2.7.8.7). Catalysed by holo-[acyl-carrier protein] synthase: acpS (CRN77_09395).
- Acyl-carrier protein <=> Pantetheine 4'-phosphate. Acyl-carrier protein + H2O <=> Pantetheine 4'-phosphate + Apo-[acyl-carrier protein] (R01623, EC 3.1.4.14). Catalysed by acyl carrier protein phosphodiesterase: CRN77_00855.
- Pantetheine 4'-phosphate <=> Dephospho-CoA. Dephospho-CoA + H2O <=> Pantetheine 4'-phosphate + AMP (R03036, EC 3.6.1.9). Catalysed by nucleoside triphosphate diphosphatase: CRN77_00145.
- (S)-3-Hydroxybutanoyl-CoA <=> (R)-3-Hydroxybutanoyl-CoA (R03276, EC 5.1.2.3). Catalysed by 3-hydroxyacyl-CoA dehydrogenase / enoyl-CoA hydratase / 3-hydroxybutyryl-CoA epimerase: CRN77_09875; 3-hydroxyacyl-CoA dehydrogenase / enoyl-CoA hydratase / 3-hydroxybutyryl-CoA epimerase / enoyl-CoA isomerase: CRN77_02060.
- Propanoyl-CoA <=> Propanoyl phosphate. Propanoyl-CoA + Orthophosphate <=> Propanoyl phosphate + CoA (R00921, EC 2.3.1.8). Catalysed by phosphate acetyltransferase: CRN77_10040; putative phosphotransacetylase: CRN77_06075.
- Propanoyl-CoA <=> 2-Methylacetoacetyl-CoA. Propanoyl-CoA + Acetyl-CoA <=> CoA + 2-Methylacetoacetyl-CoA (R00927, EC 2.3.1.16). Catalysed by acetyl-CoA acyltransferase: CRN77_02065, CRN77_09870.
- Fumarate <=> L-Aspartate. L-Aspartate <=> Fumarate + Ammonia (R00490, EC 4.3.1.1). Catalysed by aspartate ammonia-lyase: aspA (CRN77_06555).
- L-Glutamate <=> L-Glutamine. L-Glutamine + H2O <=> L-Glutamate + Ammonia (R00256, EC 3.5.1.2, 6.3.5.5). Catalysed by glutaminase: CRN77_17920; carbamoyl-phosphate synthase large subunit: carB; carbamoyl-phosphate synthase small subunit: CRN77_01060.
- L-Glutamate <=> D-Glutamate (R00260, EC 5.1.1.3). Catalysed by glutamate racemase: CRN77_03480.
- 2-Oxoglutarate <=> L-Glutamate. 2 L-Glutamate + NADP+ <=> L-Glutamine + 2-Oxoglutarate + NADPH + H+ (R00114, EC 1.4.1.13). Catalysed by glutamate synthase (NADPH) large chain: CRN77_01370; glutamate synthase (NADPH) small chain: CRN77_01375.
- L-Glutamate <=> (S)-1-Pyrroline-5-carboxylate. (S)-1-Pyrroline-5-carboxylate + NAD+ + 2 H2O <=> L-Glutamate + NADH + H+ (R00707, EC 1.2.1.88). Catalysed by RHH-type transcriptional regulator, proline utilization regulon repressor / proline dehydrogenase / delta 1-pyrroline-5-carboxylate dehydrogenase: putA.
- Glyoxylate <=> Glycolate. Glycolate + NADP+ <=> Glyoxylate + NADPH + H+ (R00465, EC 1.1.1.79). Catalysed by glyoxylate/hydroxypyruvate/2-ketogluconate reductase: CRN77_09140; glyoxylate/hydroxypyruvate reductase: CRN77_12110.
- (4R)-4-Hydroxy-2-oxoglutarate <=> L-erythro-4-Hydroxyglutamate. L-erythro-4-Hydroxyglutamate + 2-Oxoglutarate <=> (4R)-4-Hydroxy-2-oxoglutarate + L-Glutamate (R05052, EC 2.6.1.1). Catalysed by aspartate aminotransferase: CRN77_16180.
- L-erythro-4-Hydroxyglutamate <=> L-1-Pyrroline-3-hydroxy-5-carboxylate. L-1-Pyrroline-3-hydroxy-5-carboxylate + NAD+ + 2 H2O <=> L-erythro-4-Hydroxyglutamate + NADH + H+ (R04444, EC 1.2.1.88). Catalysed by RHH-type transcriptional regulator, proline utilization regulon repressor / proline dehydrogenase / delta 1-pyrroline-5-carboxylate dehydrogenase: putA.
- L-erythro-4-Hydroxyglutamate <=> L-1-Pyrroline-3-hydroxy-5-carboxylate. L-1-Pyrroline-3-hydroxy-5-carboxylate + NADP+ + 2 H2O <=> L-erythro-4-Hydroxyglutamate + NADPH + H+ (R04445, EC 1.2.1.88). Catalysed by RHH-type transcriptional regulator, proline utilization regulon repressor / proline dehydrogenase / delta 1-pyrroline-5-carboxylate dehydrogenase: putA.
- L-erythro-4-Hydroxyglutamate <=> L-4-Hydroxyglutamate semialdehyde. L-erythro-4-Hydroxyglutamate + NADH + H+ <=> L-4-Hydroxyglutamate semialdehyde + NAD+ + H2O (R05051, EC 1.2.1.88). Catalysed by RHH-type transcriptional regulator, proline utilization regulon repressor / proline dehydrogenase / delta 1-pyrroline-5-carboxylate dehydrogenase: putA.
- (4R)-4-Hydroxy-2-oxoglutarate <=> L-erythro-4-Hydroxyglutamate. D-Aspartate + (4R)-4-Hydroxy-2-oxoglutarate <=> Oxaloacetate + L-erythro-4-Hydroxyglutamate (R05053, EC 2.6.1.21). Catalysed by D-alanine transaminase: CRN77_10360.
- Pyridoxine <=> Pyridoxine phosphate. ATP + Pyridoxine <=> ADP + Pyridoxine phosphate (R01909, EC 2.7.1.35). Catalysed by pyridoxine kinase: CRN77_13645.
- Glycine <=> L-2-Amino-3-oxobutanoic acid. Acetyl-CoA + Glycine <=> CoA + L-2-Amino-3-oxobutanoic acid (R00371, EC 2.3.1.29). Catalysed by glycine C-acetyltransferase: CRN77_03825.
- Glycine <=> L-Threonine. L-Threonine <=> Glycine + Acetaldehyde (R00751, EC 4.1.2.48). Catalysed by threonine aldolase: CRN77_13055.
- L-Threonine <=> L-2-Amino-3-oxobutanoic acid. L-Threonine + NAD+ <=> L-2-Amino-3-oxobutanoic acid + NADH + H+ (R01465, EC 1.1.1.103). Catalysed by threonine 3-dehydrogenase: CRN77_03820.
- Ammonia <=> Hydroxylamine. Ammonia + NAD+ + H2O <=> Hydroxylamine + NADH + H+ (R00143, EC 1.7.99.1). Catalysed by hydroxylamine reductase: CRN77_08565.
- Ammonia <=> Carbamoyl phosphate. ATP + Ammonia + HCO3- <=> ADP + Carbamoyl phosphate + H2O (R00150, EC 2.7.2.2). Catalysed by carbamate kinase: CRN77_01680, arcC (CRN77_02220), CRN77_07980.
- Carbamoyl phosphate + Oxamate <=> Oxalureate. Carbamoyl phosphate + Oxamate <=> Orthophosphate + Oxalureate (R02937, EC 2.1.3.5). Catalysed by oxamate carbamoyltransferase subunit AllF: CRN77_07965.
- Acetate <=> Acetyl adenylate. ATP + Acetate <=> Diphosphate + Acetyl adenylate (R00316, EC 6.2.1.1). Catalysed by acetyl-CoA synthetase: acs.
- Acetyl adenylate <=> Acetyl-CoA. Acetyl adenylate + CoA <=> AMP + Acetyl-CoA (R00236, EC 6.2.1.1). Catalysed by acetyl-CoA synthetase: acs.
- Acetaldehyde <=> Acetate. Acetaldehyde + NAD+ + H2O <=> Acetate + NADH + H+ (R00710, EC 1.2.1.3). Catalysed by aldehyde dehydrogenase (NAD+): CRN77_08560.
- alpha-D-Ribose 1,2-cyclic phosphate 5-phosphate <=> D-Ribose 1,5-bisphosphate. alpha-D-Ribose 1,2-cyclic phosphate 5-phosphate + H2O <=> D-Ribose 1,5-bisphosphate (R10205, EC 3.1.4.55). Catalysed by phosphoribosyl 1,2-cyclic phosphate phosphodiesterase: CRN77_04760.
- Acetyl phosphate <=> Acetate. Acetyl phosphate + H2O <=> Acetate + Orthophosphate (R00317, EC 3.6.1.7). Catalysed by acylphosphatase: CRN77_16050.
- Pyruvate <=> Acetyl-CoA. Pyruvate + CoA + NAD+ <=> Acetyl-CoA + CO2 + NADH + H+ (R00209, EC 1.2.1.104). Catalysed by pyruvate dehydrogenase E1 component: aceE (CRN77_08865); dihydrolipoyl dehydrogenase: lpdA; pyruvate dehydrogenase E2 component (dihydrolipoyllysine-residue acetyltransferase): aceF (CRN77_08870).
- Pyruvate <=> Acetyl-CoA. Acetyl-CoA + Formate <=> CoA + Pyruvate (R00212, EC 2.3.1.54). Catalysed by formate C-acetyltransferase: pflB (CRN77_16305).
- Pyruvate <=> (R)-Lactate. (R)-Lactate + NAD+ <=> Pyruvate + NADH + H+ (R00704, EC 1.1.1.28). Catalysed by D-lactate dehydrogenase (quinone): CRN77_14955; D-lactate dehydrogenase: CRN77_12405.
- Pyruvate <=> L-Cysteine. L-Cysteine + H2O <=> Hydrogen sulfide + Pyruvate + Ammonia (R00782, EC 4.4.1.13). Catalysed by cysteine-S-conjugate beta-lyase: CRN77_01025, metC; cysteine-S-conjugate beta-lyase: CRN77_01625, CRN77_13080.
- L-Cystine <=> Thiocysteine. L-Cystine + H2O <=> Pyruvate + Ammonia + Thiocysteine (R02408, EC 4.4.1.13). Catalysed by cysteine-S-conjugate beta-lyase: CRN77_01025, metC; cysteine-S-conjugate beta-lyase: CRN77_01625, CRN77_13080.
- L-Cysteate <=> 3-Sulfopyruvate. L-Cysteate + 2-Oxoglutarate <=> 3-Sulfopyruvate + L-Glutamate (R02433, EC 2.6.1.1). Catalysed by aspartate aminotransferase: CRN77_16180.
- Pyruvate <=> D-Alanine. D-Alanine + 2-Oxoglutarate <=> Pyruvate + D-Glutamate (R01148, EC 2.6.1.21). Catalysed by D-alanine transaminase: CRN77_10360.
- D-Alanine <=> D-Alanyl-D-alanine. ATP + 2 D-Alanine <=> ADP + Orthophosphate + D-Alanyl-D-alanine (R01150, EC 6.3.2.4). Catalysed by D-alanine-D-alanine ligase: CRN77_12850.
- Pyruvate <=> D-Alanine. D-Amino acid + Pyruvate <=> 2-Oxo acid + D-Alanine (R01344, EC 2.6.1.21). Catalysed by D-alanine transaminase: CRN77_10360.
- Pyruvate <=> Mercaptopyruvate. Mercaptopyruvate + Thioredoxin <=> Hydrogen sulfide + Pyruvate + Thioredoxin disulfide (R03105, EC 2.8.1.2). Catalysed by thiosulfate/3-mercaptopyruvate sulfurtransferase: CRN77_16770.
- L-Cysteine <=> D-Cysteine (R00903, EC 5.1.1.10). Catalysed by amino-acid racemase: CRN77_10030.
- Pyruvate <=> Acetate. Pyruvate + Ubiquinone + H2O <=> Acetate + Ubiquinol + CO2 (R03145, EC 1.2.5.1). Catalysed by pyruvate dehydrogenase (quinone): CRN77_03540.
- 3-Sulfinylpyruvate <=> 3-Sulfino-L-alanine. 3-Sulfino-L-alanine + 2-Oxoglutarate <=> 3-Sulfinylpyruvate + L-Glutamate (R02619, EC 2.6.1.1). Catalysed by aspartate aminotransferase: CRN77_16180.
- L-Cysteine + [Enzyme]-cysteine <=> [Enzyme]-S-sulfanylcysteine. [Enzyme]-cysteine + L-Cysteine <=> [Enzyme]-S-sulfanylcysteine + L-Alanine (R07460, EC 2.8.1.7). Catalysed by cysteine desulfurase: CRN77_09520.
- Pyruvate <=> (R)-Lactate. (R)-Lactate + Quinone <=> Pyruvate + Hydroquinone (R11591, EC 1.1.5.12). Catalysed by D-lactate dehydrogenase (quinone): CRN77_14955.
- Mercaptopyruvate <=> L-Cysteine. L-Cysteine + 2-Oxoglutarate <=> Mercaptopyruvate + Glutamate (R00896, EC 2.6.1.1). Catalysed by aspartate aminotransferase: CRN77_16180.
- Methylglyoxal <=> Hydroxyacetone. Methylglyoxal + NADPH + H+ <=> Hydroxyacetone + NADP+ (R02528, EC 1.1.1.-). Catalysed by NADP-dependent alcohol dehydrogenase: CRN77_01040.
- Phosphoenolpyruvate <=> Pyruvate. Nucleoside triphosphate + Pyruvate <=> NDP + Phosphoenolpyruvate (R02320, EC 2.7.1.40). Catalysed by pyruvate kinase: pyk, CRN77_13760.
- 2-Oxoglutarate <=> Succinyl-CoA. 2-Oxoglutarate + CoA + NAD+ <=> Succinyl-CoA + CO2 + NADH + H+ (R08549, EC 1.2.1.105). Catalysed by 2-oxoglutarate dehydrogenase E1 component: CRN77_17070; dihydrolipoyl dehydrogenase: lpdA; 2-oxoglutarate dehydrogenase E2 component (dihydrolipoamide succinyltransferase): CRN77_17065.
- D-Glutamate <=> D-Glutamine. D-Glutamine + H2O <=> D-Glutamate + Ammonia (R01579, EC 3.5.1.2). Catalysed by glutaminase: CRN77_17920.
- L-Glutamine <=> D-Glutamine (R00579, EC 5.1.1.10). Catalysed by amino-acid racemase: CRN77_10030.
- 5'-Methylthioadenosine <=> 5'-S-Methyl-5'-thioinosine. 5'-Methylthioadenosine + H2O <=> 5'-S-Methyl-5'-thioinosine + Ammonia (R09660, EC 3.5.4.31). Catalysed by 5-methylthioadenosine/S-adenosylhomocysteine deaminase: CRN77_12995.
- 2-Methylprop-2-enoyl-CoA <=> (S)-3-Hydroxyisobutyryl-CoA. 2-Methylprop-2-enoyl-CoA + H2O <=> (S)-3-Hydroxyisobutyryl-CoA (R04224, EC 4.2.1.17). Catalysed by 3-hydroxyacyl-CoA dehydrogenase / enoyl-CoA hydratase / 3-hydroxybutyryl-CoA epimerase: CRN77_09875; 3-hydroxyacyl-CoA dehydrogenase / enoyl-CoA hydratase / 3-hydroxybutyryl-CoA epimerase / enoyl-CoA isomerase: CRN77_02060.
- (S)-Methylmalonate semialdehyde <=> Methylmalonate. (S)-Methylmalonate semialdehyde + NAD+ + H2O <=> Methylmalonate + NADH + H+ (R03869, EC 1.2.1.3). Catalysed by aldehyde dehydrogenase (NAD+): CRN77_08560.
- (9Z,12Z,15Z)-Octadecatrienoic acid <=> Phosphatidylcholine. Phosphatidylcholine + H2O <=> 1-Acyl-sn-glycero-3-phosphocholine + (9Z,12Z,15Z)-Octadecatrienoic acid (R07859, EC 3.1.1.4). Catalysed by phospholipase A1/A2: CRN77_02910.
- (9Z,12Z,15Z)-Octadecatrienoic acid <=> Phosphatidylcholine. Phosphatidylcholine + H2O <=> 2-Acyl-sn-glycero-3-phosphocholine + (9Z,12Z,15Z)-Octadecatrienoic acid (R07860, EC 3.1.1.32). Catalysed by phospholipase A1/A2: CRN77_02910.
- D-Phenylalanine <=> Phenylpyruvate. D-Phenylalanine + H2O + Quinone <=> Phenylpyruvate + Ammonia + Hydroquinone (R01374, EC 1.4.5.1). Catalysed by D-amino-acid dehydrogenase: CRN77_11520.
- D-Phenylalanine <=> Phenylpyruvate. D-Phenylalanine + 2-Oxoglutarate <=> Phenylpyruvate + D-Glutamate (R01582, EC 2.6.1.21). Catalysed by D-alanine transaminase: CRN77_10360.
- L-Phenylalanine <=> N-Acetyl-L-phenylalanine. Acetyl-CoA + L-Phenylalanine <=> CoA + N-Acetyl-L-phenylalanine (R00693, EC 2.3.1.53). Catalysed by L-phenylalanine/L-methionine N-acetyltransferase: CRN77_02170.
- 4-Hydroxyphenylacetate <=> 3,4-Dihydroxyphenylacetate. 4-Hydroxyphenylacetate + Oxygen + NADH + H+ <=> 3,4-Dihydroxyphenylacetate + NAD+ + H2O (R02698, EC 1.14.14.9). Catalysed by flavin reductase (NADH): hpaC.
- Itaconate <=> Itaconyl-CoA. ATP + Itaconate + CoA <=> ADP + Orthophosphate + Itaconyl-CoA (R02404, EC 6.2.1.5). Catalysed by succinyl-CoA synthetase alpha subunit: CRN77_17055; succinyl-CoA synthetase beta subunit: CRN77_17060.
- Glycerone phosphate <=> Methylglyoxal. Glycerone phosphate <=> Methylglyoxal + Orthophosphate (R01016, EC 4.2.3.3). Catalysed by methylglyoxal synthase: CRN77_16065.
- D-Ribulose 5-phosphate <=> D-Ribulose. ATP + D-Ribulose <=> ADP + D-Ribulose 5-phosphate (R01526, EC 2.7.1.47). Catalysed by D-ribulokinase: CRN77_04975.
- GTP <=> GMP. GTP + H2O <=> GMP + Diphosphate (R00426, EC 3.6.1.9). Catalysed by nucleoside triphosphate diphosphatase: CRN77_00145.
- GTP <=> Guanosine 3'-diphosphate 5'-triphosphate. ATP + GTP <=> AMP + Guanosine 3'-diphosphate 5'-triphosphate (R00429, EC 2.7.6.5). Catalysed by GTP pyrophosphokinase: CRN77_00150; GTP diphosphokinase / guanosine-3',5'-bis(diphosphate) 3'-diphosphatase: CRN77_05280.
- Guanosine 3'-diphosphate 5'-triphosphate <=> Guanosine 3',5'-bis(diphosphate). Guanosine 3'-diphosphate 5'-triphosphate + H2O <=> Guanosine 3',5'-bis(diphosphate) + Orthophosphate (R03409, EC 3.6.1.11, 3.6.1.40). Catalysed by exopolyphosphatase / guanosine-5'-triphosphate,3'-diphosphate pyrophosphatase: CRN77_03095, CRN77_11120.
- Guanosine 3',5'-bis(diphosphate) <=> GDP. Guanosine 3',5'-bis(diphosphate) + H2O <=> GDP + Diphosphate (R00336, EC 3.1.7.2). Catalysed by GTP diphosphokinase / guanosine-3',5'-bis(diphosphate) 3'-diphosphatase: CRN77_05280.
- GDP <=> GTP. GTP + Pyruvate <=> GDP + Phosphoenolpyruvate (R00430, EC 2.7.1.40). Catalysed by pyruvate kinase: pyk, CRN77_13760.
- GTP <=> 3',5'-Cyclic GMP. GTP <=> 3',5'-Cyclic GMP + Diphosphate (R00434, EC 4.6.1.1). Catalysed by adenylate cyclase, class 1: CRN77_02965; adenylate cyclase, class 2: cyaB (CRN77_14130).
- GMP <=> Guanosine. ATP + Guanosine <=> ADP + GMP (R01228, EC 2.7.1.73). Catalysed by inosine kinase: CRN77_08075.
- Guanine <=> GMP. GMP + Diphosphate <=> Guanine + 5-Phospho-alpha-D-ribose 1-diphosphate (R01229, EC 2.4.2.22, 2.4.2.8). Catalysed by hypoxanthine phosphoribosyltransferase: hpt (CRN77_00405); xanthine phosphoribosyltransferase: CRN77_17745.
- Xanthine <=> Xanthosine 5'-phosphate. Xanthosine 5'-phosphate + Diphosphate <=> Xanthine + 5-Phospho-alpha-D-ribose 1-diphosphate (R02142, EC 2.4.2.22, 2.4.2.8). Catalysed by hypoxanthine phosphoribosyltransferase: hpt; xanthine phosphoribosyltransferase: CRN77_17745.
- Xanthosine 5'-phosphate <=> Xanthosine. Xanthosine 5'-phosphate + H2O <=> Xanthosine + Orthophosphate (R02719, EC 3.1.3.5). Catalysed by 5'-nucleotidase: CRN77_00930, CRN77_15520; 5'/3'-nucleotidase: CRN77_07835; 5'-nucleotidase / UDP-sugar diphosphatase: ushA.
- Xanthosine <=> Xanthine. Xanthosine + Orthophosphate <=> Xanthine + alpha-D-Ribose 1-phosphate (R02297, EC 2.4.2.1). Catalysed by purine-nucleoside phosphorylase: deoD.
- dGTP <=> dGMP. dGTP + H2O <=> dGMP + Diphosphate (R01855, EC 3.6.1.-). Catalysed by XTP/dITP diphosphohydrolase: CRN77_17900.
- dGTP <=> Deoxyguanosine. dGTP + H2O <=> Deoxyguanosine + Triphosphate (R01856, EC 3.1.5.1). Catalysed by dGTPase: CRN77_00160.
- Deoxyguanosine <=> dGMP. dGMP + H2O <=> Deoxyguanosine + Orthophosphate (R01968, EC 3.1.3.5, 3.1.3.89). Catalysed by 5'-nucleotidase: CRN77_00930, CRN77_15520; 5'/3'-nucleotidase: CRN77_07835; 5'-nucleotidase: CRN77_14475, CRN77_14705; 5'-deoxynucleotidase: CRN77_10075; 5'-nucleotidase / UDP-sugar diphosphatase: ushA.
- Deoxyguanosine <=> Guanine. Deoxyguanosine + Orthophosphate <=> Guanine + 2-Deoxy-D-ribose 1-phosphate (R01969, EC 2.4.2.1). Catalysed by purine-nucleoside phosphorylase: deoD.
- GTP <=> dGTP. GTP + Formate <=> dGTP + CO2 + H2O (R11633, EC 1.1.98.6). Catalysed by ribonucleoside-triphosphate reductase (formate): CRN77_02460.
- Dihydrofolate <=> Folate. Dihydrofolate + NAD+ <=> Folate + NADH + H+ (R02235, EC 1.5.1.3). Catalysed by dihydrofolate reductase: CRN77_07320.
- Folate <=> Tetrahydrofolate. Tetrahydrofolate + 2 NAD+ <=> Folate + 2 NADH + 2 H+ (R00937, EC 1.5.1.3). Catalysed by dihydrofolate reductase: CRN77_07320.
- Tetrahydrofolate <=> 10-Formyltetrahydrofolate. 10-Formyltetrahydrofolate + H2O <=> Formate + Tetrahydrofolate (R00944, EC 3.5.1.10). Catalysed by formyltetrahydrofolate deformylase: purU (CRN77_11605).
- Folinic acid <=> 5,10-Methenyltetrahydrofolate. ATP + Folinic acid + H+ <=> ADP + Orthophosphate + 5,10-Methenyltetrahydrofolate (R02301, EC 6.3.3.2). Catalysed by 5-formyltetrahydrofolate cyclo-ligase: CRN77_08940.
- Tetrahydrofolate <=> 10-Formyltetrahydrofolate. L-Methionyl-tRNA + 10-Formyltetrahydrofolate <=> Tetrahydrofolate + N-Formylmethionyl-tRNA (R03940, EC 2.1.2.9). Catalysed by methionyl-tRNA formyltransferase: CRN77_03230.
- Tetrahydrofolate <=> 5,10-Methenyltetrahydrofolate. 5'-Phosphoribosylglycinamide + 5,10-Methenyltetrahydrofolate + H2O <=> 5'-Phosphoribosyl-N-formylglycinamide + Tetrahydrofolate (R04326, EC 2.1.2.2). Catalysed by phosphoribosylglycinamide formyltransferase 1: CRN77_11135.
- Folate <=> Tetrahydrofolate. Tetrahydrofolate + 2 NADP+ <=> Folate + 2 NADPH + 2 H+ (R00940, EC 1.5.1.3). Catalysed by dihydrofolate reductase: CRN77_07320.
- Dihydrofolate <=> Folate. Dihydrofolate + NADP+ <=> Folate + NADPH + H+ (R02236, EC 1.5.1.3). Catalysed by dihydrofolate reductase: CRN77_07320.
- L-Methionine <=> Methanethiol. O-Acetyl-L-homoserine + Methanethiol <=> L-Methionine + Acetate (R00651, EC 2.5.1.49). Catalysed by O-acetylhomoserine (thiol)-lyase: CRN77_06005.
- Hydrogen sulfide <=> Thiosulfate. Thiosulfate + Menaquinol <=> Sulfite + Hydrogen sulfide + Menaquinone (R10149, EC 1.8.5.5). Catalysed by thiosulfate reductase / polysulfide reductase chain A: CRN77_09800; thiosulfate reductase electron transport protein: CRN77_09795; thiosulfate reductase cytochrome b subunit: CRN77_00890, CRN77_09790.
- Thiosulfate <=> Sulfite. Thiosulfate + Cyanide ion <=> Sulfite + Thiocyanate (R01931, EC 2.8.1.1). Catalysed by thiosulfate/3-mercaptopyruvate sulfurtransferase: CRN77_16770; thiosulfate sulfurtransferase: CRN77_05045.
- P1,P4-Bis(5'-adenosyl)tetraphosphate <=> ADP. P1,P4-Bis(5'-adenosyl)tetraphosphate + H2O <=> 2 ADP (R00125, EC 3.6.1.41). Catalysed by bis(5'-nucleosyl)-tetraphosphatase (symmetrical): apaH (CRN77_07325).
- AMP <=> Adenine. AMP + H2O <=> Adenine + D-Ribose 5-phosphate (R00182, EC 3.2.2.4). Catalysed by AMP nucleosidase: CRN77_12580; pyrimidine/purine-5'-nucleotide nucleosidase: CRN77_07515.
- Adenosine <=> Adenine. Adenosine + Orthophosphate <=> Adenine + alpha-D-Ribose 1-phosphate (R01561, EC 2.4.2.1). Catalysed by purine-nucleoside phosphorylase: deoD; purine-nucleoside/S-methyl-5'-thioadenosine phosphorylase / adenosine deaminase: CRN77_17575.
- AMP <=> Adenine. AMP + Diphosphate <=> Adenine + 5-Phospho-alpha-D-ribose 1-diphosphate (R00190, EC 2.4.2.7). Catalysed by adenine phosphoribosyltransferase: CRN77_00540.
- ATP <=> AMP. ATP + H2O <=> AMP + Diphosphate (R00087, EC 3.6.1.9). Catalysed by nucleoside triphosphate diphosphatase: CRN77_00145.
- ATP <=> 3',5'-Cyclic AMP. ATP <=> 3',5'-Cyclic AMP + Diphosphate (R00089, EC 4.6.1.1). Catalysed by adenylate cyclase, class 1: CRN77_02965; adenylate cyclase, class 2: cyaB.
- 3',5'-Cyclic AMP <=> AMP. 3',5'-Cyclic AMP + H2O <=> AMP (R00191, EC 3.1.4.53). Catalysed by 3',5'-cyclic-AMP phosphodiesterase: CRN77_07275.
- dATP <=> dADP. dATP + Pyruvate <=> dADP + Phosphoenolpyruvate (R01138, EC 2.7.1.40). Catalysed by pyruvate kinase: pyk, CRN77_13760.
- dADP <=> dAMP. ATP + dAMP <=> ADP + dADP (R01547, EC 2.7.4.3). Catalysed by adenylate kinase: CRN77_08060.
- dAMP <=> Deoxyadenosine. dAMP + H2O <=> Deoxyadenosine + Orthophosphate (R02088, EC 3.1.3.5, 3.1.3.89). Catalysed by 5'-nucleotidase: CRN77_00930, CRN77_15520; 5'/3'-nucleotidase: CRN77_07835; 5'-nucleotidase: CRN77_14475, CRN77_14705; 5'-deoxynucleotidase: CRN77_10075; 5'-nucleotidase / UDP-sugar diphosphatase: ushA.
- Deoxyadenosine <=> Deoxyinosine. Deoxyadenosine + H2O <=> Deoxyinosine + Ammonia (R02556, EC 3.5.4.4). Catalysed by adenosine deaminase: CRN77_13225.
- Deoxyadenosine <=> Adenine. Deoxyadenosine + Orthophosphate <=> Adenine + 2-Deoxy-D-ribose 1-phosphate (R02557, EC 2.4.2.1). Catalysed by purine-nucleoside phosphorylase: deoD.
- ATP <=> dATP. ATP + Formate <=> dATP + CO2 + H2O (R11634, EC 1.1.98.6). Catalysed by ribonucleoside-triphosphate reductase (formate): CRN77_02460.
- Dimethyl sulfide <=> Dimethyl sulfoxide. Dimethyl sulfide + Menaquinone + H2O <=> Dimethyl sulfoxide + Menaquinol (R09501, EC 1.8.5.3). Catalysed by anaerobic dimethyl sulfoxide reductase subunit A: CRN77_10340, CRN77_12660; anaerobic dimethyl sulfoxide reductase subunit B: dmsB (CRN77_10335), dmsB (CRN77_12655); anaerobic dimethyl sulfoxide reductase subunit C: CRN77_10330, CRN77_12650.
- L-Methionine <=> Methanethiol. L-Methionine + H2O <=> Methanethiol + Ammonia + 2-Oxobutanoate (R00654, EC 4.4.1.11). Catalysed by methionine-gamma-lyase: CRN77_07760, CRN77_12880.
- L-Methionine <=> L-Methionine S-oxide. L-Methionine + Thioredoxin disulfide + H2O <=> L-Methionine S-oxide + Thioredoxin (R02025, EC 1.8.4.14). Catalysed by L-methionine (R)-S-oxide reductase: CRN77_14080.
- Cob(I)yrinate a,c diamide <=> Adenosyl cobyrinate a,c diamide. Cob(I)yrinate a,c diamide + ATP <=> Adenosyl cobyrinate a,c diamide + Triphosphate (R05220, EC 2.5.1.17). Catalysed by cob(I)alamin adenosyltransferase: cobO.
- 1-(5'-Phosphoribosyl)-5-amino-4-imidazolecarboxamide <=> 5-Amino-4-imidazolecarboxyamide. 1-(5'-Phosphoribosyl)-5-amino-4-imidazolecarboxamide + Diphosphate <=> 5-Amino-4-imidazolecarboxyamide + 5-Phospho-alpha-D-ribose 1-diphosphate (R04378, EC 2.4.2.7). Catalysed by adenine phosphoribosyltransferase: CRN77_00540.
- IMP <=> Inosine. ATP + Inosine <=> ADP + IMP (R01131, EC 2.7.1.73). Catalysed by inosine kinase: CRN77_08075.
- Hypoxanthine <=> Deoxyinosine. Deoxyinosine + Orthophosphate <=> Hypoxanthine + 2-Deoxy-D-ribose 1-phosphate (R02748, EC 2.4.2.1). Catalysed by purine-nucleoside phosphorylase: deoD.
- IMP <=> Hypoxanthine. IMP + Diphosphate <=> Hypoxanthine + 5-Phospho-alpha-D-ribose 1-diphosphate (R01132, EC 2.4.2.8). Catalysed by hypoxanthine phosphoribosyltransferase: hpt.
- Dimethylallyl diphosphate <=> tRNA containing 6-isopentenyladenosine. Dimethylallyl diphosphate + tRNA adenine <=> Diphosphate + tRNA containing 6-isopentenyladenosine (R01122, EC 2.5.1.75). Catalysed by tRNA dimethylallyltransferase: CRN77_02835.
- 3-Methyl-2-oxobutanoic acid <=> L-Valine. L-Valine + Pyruvate <=> 3-Methyl-2-oxobutanoic acid + L-Alanine (R01215, EC 2.6.1.66). Catalysed by valine--pyruvate aminotransferase: CRN77_05330; alanine-synthesizing transaminase: CRN77_10080.
- 2-Oxobutanoate <=> Propanoyl-CoA. 2-Oxobutanoate + CoA <=> Propanoyl-CoA + Formate (R06987, EC 2.3.1.54). Catalysed by formate C-acetyltransferase: pflB.
- alpha-D-Glucose <=> D-Fructose (R00878, EC 5.3.1.5). Catalysed by xylose isomerase: xylA (CRN77_13070).
- D-Fructose <=> D-Fructose 6-phosphate. ATP + D-Fructose <=> ADP + D-Fructose 6-phosphate (R00760, EC 2.7.1.4). Catalysed by fructokinase: CRN77_08030.
- D-Fructose 1-phosphate <=> Glycerone phosphate. D-Fructose 1-phosphate <=> Glycerone phosphate + D-Glyceraldehyde (R02568, EC 4.1.2.13). Catalysed by fructose-bisphosphate aldolase, class II: CRN77_00060; fructose-bisphosphate aldolase, class I: CRN77_11060.
- D-Fructose 1-phosphate <=> D-Fructose 1,6-bisphosphate. ATP + D-Fructose 1-phosphate <=> ADP + D-Fructose 1,6-bisphosphate (R13203, EC 2.7.1.56). Catalysed by 1-phosphofructokinase: CRN77_08200, CRN77_15145.
- alpha-D-Glucose <=> beta-D-Glucose (R01602, EC 5.1.3.3). Catalysed by aldose 1-epimerase: galM.
- alpha-D-Glucose <=> Dextrin. Dextrin + H2O <=> D-Glucose + Dextrin (R01791, EC 3.2.1.10). Catalysed by oligo-1,6-glucosidase: CRN77_05435.
- alpha-D-Glucose 6-phosphate <=> alpha-D-Glucose. Protein N(pi)-phospho-L-histidine + D-Glucose <=> Protein histidine + alpha-D-Glucose 6-phosphate (R02738, EC 2.7.1.199). Catalysed by sugar PTS system EIIA component: CRN77_09670; glucose PTS system EIICB or EIICBA component: CRN77_07540; maltose/glucose PTS system EIICB component: CRN77_01910, CRN77_04620.
- CTP <=> CMP. CTP + H2O <=> CMP + Diphosphate (R00515, EC 3.6.1.9, 3.6.1.-). Catalysed by nucleoside triphosphate diphosphatase: CRN77_00145; nucleoside triphosphate pyrophosphatase: CRN77_01575.
- CMP <=> Cytosine. CMP + H2O <=> Cytosine + D-Ribose 5-phosphate (R00510, EC 3.2.2.10). Catalysed by pyrimidine/purine-5'-nucleotide nucleosidase: CRN77_07515.
- CMP <=> Cytidine. CMP + H2O <=> Cytidine + Orthophosphate (R00511, EC 3.1.3.5). Catalysed by 5'-nucleotidase: CRN77_00930, CRN77_15520; 5'/3'-nucleotidase: CRN77_07835; 5'-nucleotidase / UDP-sugar diphosphatase: ushA.
- Cytidine <=> Uridine. Cytidine + H2O <=> Uridine + Ammonia (R01878, EC 3.5.4.5). Catalysed by cytidine deaminase: CRN77_16640.
- Uracil <=> Cytosine. Cytosine + H2O <=> Uracil + Ammonia (R00974, EC 3.5.4.1). Catalysed by cytosine/creatinine deaminase: CRN77_11795.
- CMP <=> Cytidine. ATP + Cytidine <=> ADP + CMP (R00513, EC 2.7.1.48). Catalysed by uridine kinase: CRN77_16615.
- CMP <=> Cytidine. UTP + Cytidine <=> UDP + CMP (R00516). Catalysed by uridine kinase: CRN77_16615.
- CMP <=> Cytidine. GTP + Cytidine <=> GDP + CMP (R00517, EC 2.7.1.48). Catalysed by uridine kinase: CRN77_16615.
- CMP <=> Cytidine. dATP + Cytidine <=> dADP + CMP (R01548). Catalysed by uridine kinase: CRN77_16615.
- CMP <=> Cytidine. dGTP + Cytidine <=> dGDP + CMP (R02091). Catalysed by uridine kinase: CRN77_16615.
- CMP <=> Cytidine. dCTP + Cytidine <=> dCDP + CMP (R02371). Catalysed by uridine kinase: CRN77_16615.
- CMP <=> Cytidine. dUTP + Cytidine <=> dUDP + CMP (R02372). Catalysed by uridine kinase: CRN77_16615.
- CDP <=> CMP. ATP + CMP <=> ADP + CDP (R00512, EC 2.7.4.25). Catalysed by CMP/dCMP kinase: CRN77_16270.
- dCTP <=> dUTP. dCTP + H2O <=> dUTP + Ammonia (R02325, EC 3.5.4.13). Catalysed by dCTP deaminase: CRN77_16610.
- dUDP <=> dUMP. ATP + dUMP <=> ADP + dUDP (R02098, EC 2.7.4.9). Catalysed by dTMP kinase: CRN77_14860.
- dUTP <=> UTP. UTP + Formate <=> dUTP + CO2 + H2O (R11635, EC 1.1.98.6). Catalysed by ribonucleoside-triphosphate reductase (formate): CRN77_02460.
- CTP <=> dCTP. CTP + Formate <=> dCTP + CO2 + H2O (R11636, EC 1.1.98.6). Catalysed by ribonucleoside-triphosphate reductase (formate): CRN77_02460.
- D-Lysine <=> 6-Amino-2-oxohexanoate. D-Lysine + 2-Oxo acid <=> 6-Amino-2-oxohexanoate + D-Amino acid (R02851, EC 2.6.1.21). Catalysed by D-alanine transaminase: CRN77_10360.
- L-Serine <=> D-Serine (R00589, EC 5.1.1.10). Catalysed by amino-acid racemase: CRN77_10030.
- D-Serine <=> Pyruvate. D-Serine <=> Pyruvate + Ammonia (R00221, EC 4.3.1.18). Catalysed by D-serine dehydratase: CRN77_00290.
- L-Serine <=> Dehydroalanine. L-Serine <=> Dehydroalanine + H2O (R00590, EC 4.3.1.17). Catalysed by L-serine dehydratase: CRN77_10985, CRN77_16485.
- L-Serine <=> 5,10-Methylenetetrahydromethanopterin. L-Serine + 5,6,7,8-Tetrahydromethanopterin <=> 5,10-Methylenetetrahydromethanopterin + Glycine + H2O (R09099, EC 2.1.2.1). Catalysed by glycine hydroxymethyltransferase: CRN77_09485.
- Chitobiose <=> N-Acetyl-D-glucosamine. Chitobiose + H2O <=> 2 N-Acetyl-D-glucosamine (R00022, EC 3.2.1.52). Catalysed by beta-N-acetylhexosaminidase: CRN77_14825.
- Uroporphyrinogen I <=> Coproporphyrinogen I. Uroporphyrinogen I <=> Coproporphyrinogen I + 4 CO2 (R04972, EC 4.1.1.37). Catalysed by uroporphyrinogen decarboxylase: CRN77_05720.
- Heme <=> Heme O. Heme + H2O + trans,trans-Farnesyl diphosphate <=> Heme O + Diphosphate (R07411, EC 2.5.1.141). Catalysed by heme o synthase: CRN77_00715.
- Hydroxyproline <=> L-1-Pyrroline-3-hydroxy-5-carboxylate. Hydroxyproline + NAD+ <=> L-1-Pyrroline-3-hydroxy-5-carboxylate + NADH + H+ (R03291, EC 1.5.1.2). Catalysed by pyrroline-5-carboxylate reductase: CRN77_17890.
- Hydroxyproline <=> L-1-Pyrroline-3-hydroxy-5-carboxylate. Hydroxyproline + NADP+ <=> L-1-Pyrroline-3-hydroxy-5-carboxylate + NADPH + H+ (R03293, EC 1.5.1.2). Catalysed by pyrroline-5-carboxylate reductase: CRN77_17890.
